Thiamine metabolism in Bifidobacteriaceae bacterium NR043
Subsystem of 2676753.3 (emmamglass/bacterialvaginosis_interactions), a genome-scale metabolic model of Bifidobacteriaceae bacterium NR043. It holds 7 reactions and 5 genes.
The model file names no subsystems; reactions are grouped by the subsystem or pathway that their identifiers have in BiGG, VMH, KEGG or MetaCyc, so a group may be only a fragment of its pathway.
The model names genes by KEGG entries, such as gva:HMPREF0424_1286. These are probably homologs, not this organism's own genes.

1. glycine oxidase (rxn07295_c), EC 1.4.3.19
   Glycine => Iminoglycine + 2 H+  (cytosol)
   Genes: gva:HMPREF0424_1286

2. Hydroxyethylthiazole Kinase (rxn31983_c), EC 2.7.1.50
   4-Methyl-5--2-hydroxyethyl-thiazole + ATP <=> 4-Methyl-5--2-phosphoethyl-thiazole + ADP + H+  (cytosol)
   Genes: gva:HMPREF0424_1158

3. Hydroxymethylpyrimidine Kinase (Phosphorylating) (rxn28046_c), EC 2.7.1.49
   Toxopyrimidine + ATP <=> ADP + H+ + 4-Amino-5-phosphomethyl-2-methylpyrimidine  (cytosol)
   Genes: gva:HMPREF0424_1159

4. Hydroxymethylpyrimidine Phosphokinase (rxn28109_c), EC 2.7.4.7
   4-Amino-5-phosphomethyl-2-methylpyrimidine + ATP <=> 4-Amino-2-methyl-5-diphosphomethylpyrimidine + ADP  (cytosol)
   Genes: gva:HMPREF0424_1159

5. Thiamine Pyrophosphokinase (rxn32226_c), EC 2.7.6.2
   Thiamin + ATP <=> AMP + TPP + H+  (cytosol)
   Genes: gva:HMPREF0424_0473

6. Thiamin Diphosphate Phosphohydrolase (rxn31790_c), EC 3.6.1.15
   H2O + TPP <=> Phosphate + H+ + Thiamine phosphate  (cytosol)
   Genes: psuu:Psuf_007680

7. Rxnqt-4191.D (rxn33098_c), EC 3.1.3.-, 3.1.3.100, 3.1.3.2
   Thiamine phosphate + H2O => Phosphate + H+ + Thiamin  (cytosol)
   Genes: psuu:Psuf_007680

Genes: gva:HMPREF0424_1286, gva:HMPREF0424_1158, gva:HMPREF0424_0473, psuu:Psuf_007680, gva:HMPREF0424_1159